Pathway: Pentose phosphate pathway - Zymomonas mobilis subsp. mobilis ATCC 10988
KEGG pathway zmm00030
Organism: Zymomonas mobilis subsp. mobilis ATCC 10988 (Prokaryotes > Bacteria > Alphaproteobacteria > Zymomonas)
Projected from a reference pathway through KEGG orthologs, so not all of it need apply to this organism.
Class: Metabolism > Carbohydrate metabolism

Entner-Doudoroff pathway, glucose-6P => glyceraldehyde-3P + pyruvate (module M00008, complete in this genome):
Step 1: beta-D-Glucose 6-phosphate => D-Glucono-1,5-lactone 6-phosphate. beta-D-Glucose 6-phosphate + NADP+ <=> D-Glucono-1,5-lactone 6-phosphate + NADPH + H+ (R02736, EC 1.1.1.363, 1.1.1.49). Catalysed by glucose-6-phosphate 1-dehydrogenase: Zmob_0908.
Step 2: D-Glucono-1,5-lactone 6-phosphate => 6-Phospho-D-gluconate. D-Glucono-1,5-lactone 6-phosphate + H2O <=> 6-Phospho-D-gluconate (R02035, EC 3.1.1.31). Catalysed by 6-phosphogluconolactonase: Zmob_1640.
Step 3: 6-Phospho-D-gluconate => 2-Dehydro-3-deoxy-6-phospho-D-gluconate. 6-Phospho-D-gluconate <=> 2-Dehydro-3-deoxy-6-phospho-D-gluconate + H2O (R02036, EC 4.2.1.12). Catalysed by phosphogluconate dehydratase: Zmob_0909.
Step 4: 2-Dehydro-3-deoxy-6-phospho-D-gluconate <=> D-Glyceraldehyde 3-phosphate + Pyruvate (R05605, EC 4.1.2.14). Catalysed by 2-dehydro-3-deoxyphosphogluconate aldolase / (4S)-4-hydroxy-2-oxoglutarate aldolase: Zmob_0313.

Pentose phosphate pathway (Pentose phosphate cycle) (module M00004, partly present):
Step 1: beta-D-Glucose 6-phosphate => D-Glucono-1,5-lactone 6-phosphate. Reaction R02736 (Zmob_0908), as in step 1 of module M00008. Alternatively: beta-D-Glucose 6-phosphate + NAD+ <=> D-Glucono-1,5-lactone 6-phosphate + NADH + H+ (R10907, EC 1.1.1.363). Catalysed by glucose-6-phosphate 1-dehydrogenase: Zmob_0908.
Step 2: D-Glucono-1,5-lactone 6-phosphate => 6-Phospho-D-gluconate. Reaction R02035 (Zmob_1640), as in step 2 of module M00008.
Step 3: 6-Phospho-D-gluconate => D-Ribulose 5-phosphate. Reaction R01528 or R10221. No gene is listed for this step.
Step 4: D-Ribulose 5-phosphate <=> D-Xylulose 5-phosphate (R01529, EC 5.1.3.1). Catalysed by ribulose-phosphate 3-epimerase: Zmob_1180.
Step 5: From the product of step 3: D-Ribulose 5-phosphate <=> D-Ribose 5-phosphate. D-Ribose 5-phosphate <=> D-Ribulose 5-phosphate (R01056, EC 5.3.1.6). Catalysed by ribose 5-phosphate isomerase B: Zmob_0131.
Step 6: D-Ribose 5-phosphate + D-Xylulose 5-phosphate <=> Sedoheptulose 7-phosphate + D-Glyceraldehyde 3-phosphate. Sedoheptulose 7-phosphate + D-Glyceraldehyde 3-phosphate <=> D-Ribose 5-phosphate + D-Xylulose 5-phosphate (R01641, EC 2.2.1.1). Catalysed by transketolase: Zmob_0662.
Step 7: Sedoheptulose 7-phosphate + D-Glyceraldehyde 3-phosphate <=> D-Erythrose 4-phosphate + D-Fructose 6-phosphate. Reaction R08575. No gene is listed for this step.
Step 8: D-Erythrose 4-phosphate + D-Xylulose 5-phosphate <=> D-Fructose 6-phosphate + D-Glyceraldehyde 3-phosphate. D-Fructose 6-phosphate + D-Glyceraldehyde 3-phosphate <=> D-Erythrose 4-phosphate + D-Xylulose 5-phosphate (R01067, EC 2.2.1.1). Catalysed by transketolase: Zmob_0662.
Step 9: D-Fructose 6-phosphate <=> alpha-D-Glucose 6-phosphate. alpha-D-Glucose 6-phosphate <=> D-Fructose 6-phosphate (R13199, EC 5.3.1.9). Catalysed by glucose-6-phosphate isomerase: Zmob_0122.
Step 10: alpha-D-Glucose 6-phosphate <=> beta-D-Glucose 6-phosphate (R02739, EC 5.3.1.9). Catalysed by glucose-6-phosphate isomerase: Zmob_0122.

Further reactions:
* D-Fructose 1,6-bisphosphate <=> D-Glyceraldehyde 3-phosphate. D-Fructose 1,6-bisphosphate <=> Glycerone phosphate + D-Glyceraldehyde 3-phosphate (R01068, EC 4.1.2.13). Catalysed by fructose-bisphosphate aldolase, class I: Zmob_0659.
* D-Ribose 5-phosphate <=> 5-Phospho-alpha-D-ribose 1-diphosphate. ATP + D-Ribose 5-phosphate <=> AMP + 5-Phospho-alpha-D-ribose 1-diphosphate (R01049, EC 2.7.6.1). Catalysed by ribose-phosphate pyrophosphokinase: Zmob_1604.
* D-Fructose 1,6-bisphosphate => D-Fructose 6-phosphate. D-Fructose 1,6-bisphosphate + H2O <=> D-Fructose 6-phosphate + Orthophosphate (R00762, EC 3.1.3.11). Catalysed by fructose-1,6-bisphosphatase II / sedoheptulose-1,7-bisphosphatase: Zmob_1009.
* alpha-D-Glucose 6-phosphate <=> beta-D-Fructose 6-phosphate (R02740, EC 5.3.1.9). Catalysed by glucose-6-phosphate isomerase: Zmob_0122.
* D-Gluconic acid => 6-Phospho-D-gluconate. ATP + D-Gluconic acid <=> ADP + 6-Phospho-D-gluconate (R01737, EC 2.7.1.12). Catalysed by gluconokinase: Zmob_1387.
* D-Glucose => D-Glucono-1,5-lactone. D-Glucose + Quinone <=> D-Glucono-1,5-lactone + Hydroquinone (R00305, EC 1.1.5.9). Catalysed by glucose dehydrogenase: Zmob_0504.

Modules complete in this genome:
* PRPP biosynthesis, ribose-5P => PRPP (M00005)
* Entner-Doudoroff pathway, glucose-6P => glyceraldehyde-3P + pyruvate (M00008)
